AGORA2 Bifidobacterium angulatum DSM 20098: Pentose and glucuronate interconversions
Organism: Bifidobacterium angulatum DSM 20098
6 reactions and 6 genes.

reaction | equation | compartment | EC | gene rule | PMID
ABTOXy: L-arabinitol:NADP oxidoreductase | L-arabinitol + NADP+ <-> L-arabinose + H+ + NADPH | cytosol | 1.1.1.21 | 518635.5.peg.1088 | -
ARAI: L-arabinose isomerase | L-arabinose <-> L-Ribulose | cytosol | 5.3.1.4 | 518635.5.peg.1455 | -
DDGLK: 2-dehydro-3-deoxygluconokinase | 2-Dehydro-3-deoxy-D-gluconate + ATP -> 2-Dehydro-3-deoxy-D-gluconate 6-phosphate + ADP + H+ | cytosol | 2.7.1.178, 2.7.1.45 | 518635.5.peg.1085 | -
RB5PE: L-ribulose-5-phosphate 3-epimerase | L-Ribulose 5-phosphate <-> L-Xylulose 5-phosphate | cytosol | 5.1.3.22, 5.-.-.- | 518635.7.864_38.peg | -
RBP4E: L-ribulose-phosphate 4-epimerase | L-Ribulose 5-phosphate <-> D-xylulose 5-phosphate(2-) | cytosol | 5.1.3.4 | 518635.5.peg.1454 | -
XYLI1: xylose isomerase | aldehydo-D-xylose <-> D-xylulose | cytosol | 5.3.1.5 | 518635.5.peg.1575 | -